TCA cycle IV (2-oxoglutarate decarboxylase) in an organism or community that the file does not name
Subsystem of BPE_RA11 (Devlin-Moyer/macaw), a genome-scale metabolic model of an organism or community that the file does not name. It holds 7 reactions and 8 genes.

1. citrate synthase;, EC 2.3.3.16, 2.3.3.1
   acetyl-CoA + oxaloacetate + H2O -> citrate + coenzyme A + H+  (system)
   Genes: BP2358

2. aconitase;citrate hydro-lyase (cis-aconitate-forming);aconitate hydratase;citrate dehydratase;Cytoplasmic aconitate hydratase
   citrate <-> cis-aconitate + H2O  (system)
   Genes: BP2014 or BP2021 or BP2369

3. aconitate hydratase;D-threo-isocitrate hydro-lyase (cis-aconitate-forming);aconitase
   cis-aconitate + H2O <-> D-threo-isocitrate  (system)
   Genes: BP2014 or BP2021

4. isocitrate lyase, EC 4.1.3.1
   D-threo-isocitrate <-> glyoxylate + succinate  (system)
   Genes: BP2085

5. malate synthase A;malate synthase G, EC 2.3.3.9
   acetyl-CoA + glyoxylate + H2O -> coenzyme A + (S)-malate + H+  (system)
   Genes: BP3680

6. malate dehydrogenase;malate dehydrogenase (NAD);malate dehydrogenase (NAD-linked), EC 1.1.1.37
   (S)-malate + NAD+ <-> NADH + oxaloacetate + H+  (system)
   Genes: BP2365

7. fumarase;fumarase B;fumarate hydratase;fumarase C;;fumarase A, EC 4.2.1.2
   (S)-malate <-> fumarate + H2O  (system)
   Genes: BP0248

Genes: BP2358, BP2085, BP2365, BP3680, BP2014, BP2021, BP0248, BP2369